EMBL GEMs Atopobium rimae ATCC 49626: genome-scale metabolic model of Atopobium rimae ATCC 49626
Built automatically with CarveMe from the RefSeq genome (Machado et al. 2018, PMID 30192979).

The model has 980 reactions, 753 metabolites and 355 genes. Metabolites by compartment: cytosol 541, extracellular space 113, periplasm 99.
The model file names no subsystems; reactions are grouped by the subsystem or pathway that their identifiers have in BiGG, VMH, KEGG or MetaCyc, so a group may be only a fragment of its pathway.

Subsystems (reactions, genes):
- Exchange and demand reactions: 114, 0
- Glycerophospholipid metabolism: 100, 13
- Nucleotide Salvage Pathway: 81, 37
- Transport, Inner Membrane: 64, 27
- Alternate Carbon Metabolism: 62, 49
- Cofactor and Prosthetic Group Biosynthesis: 59, 41
- Transport: 59, 30
- Cell Envelope Biosynthesis: 48, 26
- Membrane Lipid Metabolism: 40, 2
- Transport, extracellular: 28, 7
- Transport, Outer Membrane Porin: 25, 1
- Purine and Pyrimidine Biosynthesis: 22, 20
- Inorganic Ion Transport and Metabolism: 20, 9
- Glycolysis / Gluconeogenesis: 19, 27
- Lipopolysaccharide Biosynthesis / Recycling: 19, 2
- Methionine Metabolism: 16, 8
- Reactions with no subsystem: 12, 10
- Threonine and Lysine Metabolism: 12, 12
- Tyrosine, Tryptophan, and Phenylalanine Metabolism: 12, 9
- Arginine and proline metabolism: 10, 4
- Pyruvate metabolism: 9, 9
- Valine, leucine, and isoleucine metabolism: 9, 1
- Pentose phosphate pathway: 9, 13
- Alanine and Aspartate Metabolism: 6, 6
- Folate Metabolism: 6, 4
- Murein Recycling: 5, 1
- Anaplerotic Reactions: 5, 5
- Tyrosine metabolism: 4, 0
- Amino acids and related molecules: 4, 3
- Methylglyoxal Metabolism: 4, 4
- Aromatic Compounds Degradation, B Ketoadipate pathway: 4, 1
- Fatty Acid Metabolism: 4, 0
- Glycine and Serine Metabolism: 4, 4
- Central Metabolism: 4, 3
- Nucleotide Metabolism: 3, 3
- Cysteine Metabolism: 3, 2
- Pyrimidine metabolism: 3, 2
- Glutamate metabolism: 3, 3
- Carbohydrates and related molecules: 3, 1
- Murein Biosynthesis: 3, 3
- PHAs Metabolism: 2, 0
- Transport, Outer Membrane: 2, 1
- Nucleotides: 2, 1
- Aromatic Compound degradation: 2, 0
- Oxidative Phosphorylation: 2, 3
- Nitrogen metabolism: 2, 1
- Polyprenyl Metabolism: 2, 1
- TCA cycle: 2, 1
- Glyoxylate and dicarboxylate metabolism: 2, 0
- Nitrite metabolism: 2, 2
- Vitamins and Cofactor Biosynthesis: 2, 2
- Mannitol Metabolism: 2, 0
- NAD Metabolism: 2, 3
- Biomass and maintenance functions: 2, 3
- Energy Metabolism: 2, 3
- 3PG transport: 1, 0
- Coenzymes and prosthetic groups: 1, 0
- IMP Biosynthesis: 1, 1
- Stickland Reaction: 1, 0
- Sulfur metabolism: 1, 0
- ARG transport: 1, 0
- Secondary transporters: 1, 1
- Lysine biosynthesis: 1, 1
- Fatty acid activation: 1, 0
- Respiratory chain: 1, 0
- Fatty acid synthesis: 1, 0
- Fructose and mannose metabolism: 1, 1
- Phosphate and sulfur: 1, 0
- Membrane bioenergetics: 1, 1
- Galactose metabolism: 1, 1
- Glyoxylate Metabolism: 1, 1
- Glutathione metabolism: 1, 1
- Butanoate metabolism: 1, 0
- Glycine, serine, alanine, and threonine metabolism: 1, 1
- Starch and sucrose metabolism: 1, 1
- Citric Acid Cycle: 1, 1
- Wood Ljungadhl Pathway: 1, 0
- Nitrate Reduction Pathway: 1, 0
- Amino Acid Metabolism: 1, 0
- Folate biosynthesis: 1, 0
- Nucleotides and nucleic acids: 1, 1
- Histidine metabolism: 1, 1
- Raffinose Metabolism: 1, 2
- FUM transport: 1, 1
- SUC transport: 1, 0
- Cell wall biosynthesis: 1, 0
- Cofactor and Prosthetic Group Metabolism: 1, 1
- Tryptophan metabolism: 1, 2

Biomass reaction Biomass reaction: 0.000215957 10-Formyltetrahydrofolate + 0.497466 L-Alanine + 0.000215957 S-Adenosyl-L-methionine + 0.286451 L-Arginine + 0.233442 L-Asparagine + 0.233442 L-Aspartate + 52.4155 ATP + 0.00504062 Calcium + 0.00504062 Chloride + 0.000557809 Coenzyme A + 9.68419e-05 Co2+ + 0.129292 CTP + 0.000686609 Cu2+ + 0.0886878 L-Cysteine + 0.0253397 DATP + 0.0261638 DCTP + 0.0261638 DGTP + 0.0253397 DTTP + 0.000215957 Flavin adenine dinucleotide oxidized + 0.00650293 Fe2+ + 0.00756142 Fe3+ + 0.254849 L-Glutamine + 0.254849 L-Glutamate + 0.59329 Glycine + 0.208303 GTP + 47.0666 H2O + 0.0917461 L-Histidine + 0.281354 L-Isoleucine + 0.189029 Potassium + 0.436303 L-Leucine + 0.332324 L-Lysine + 0.148832 L-Methionine + 0.00840103 Magnesium + 0.000215957 5,10-Methylenetetrahydrofolate + 0.000669178 Mn2+ + 9.68419e-05 Menaquinol 8 + 0.00177318 Nicotinamide adenine dinucleotide + 0.000432883 Nicotinamide adenine dinucleotide phosphate + 0.179414 L-Phenylalanine + 0.214074 L-Proline + 0.000215957 Pyridoxal 5'-phosphate + 0.000215957 Riboflavin + 0.208977 L-Serine + 0.004201 Sulfate + 0.000215957 5,6,7,8-Tetrahydrofolate + 0.000215957 Thiamine diphosphate + 0.245675 L-Threonine + 0.0550478 L-Tryptophan + 0.133541 L-Tyrosine + 0.0968419 Undecaprenyl-diphospho-N-acetylmuramoyl-(N-acetylglucosamine)-L-ala-D-glu-meso-2,6-diaminopimeloyl-D-ala-D-ala + 0.139553 UTP + 0.409798 L-Valine + 0.000330231 Zinc => 52.2462 ADP + 52.2462 H+ + 52.242 Phosphate + 0.749462 Diphosphate